Starch and sucrose metabolism in Haemophilus influenzae CGSHiCZ412602
Subsystem of 1295140.4 (emmamglass/PATHGENN), a genome-scale metabolic model of Haemophilus influenzae CGSHiCZ412602. It holds 9 reactions and 10 genes.
The model file names no subsystems; reactions are grouped by the subsystem or pathway that their identifiers have in BiGG, VMH, KEGG or MetaCyc, so a group may be only a fragment of its pathway.
The model names genes by KEGG entries, such as hia:H733_1099. These are probably homologs, not this organism's own genes.

reaction | equation | compartment | EC | gene rule | PMID
1,4-alpha-D-Glucan:orthophosphate alpha-D-glucosyltransferase | Glucose-1-phosphate + Amylose ⇌ Starch + Phosphate | cytosol | 2.4.1.1 | hia:H733_1099 or hia:H733_1094 or hia:H733_1097 | -
beta-D-Glucose 1-phosphate 1,6-phosphomutase | beta-D-Glucose 1-phosphate ⇌ beta-D-Glucose 6-phosphate | cytosol | 5.4.2.6 | mgk:FSB76_05380 | -
D-Glucoside glucohydrolase | D-Glucoside + H2O ⇌ D-Glucose + ROH | cytosol | 3.2.1.21 | now:GBF35_11770 or noa:BKM31_32915 | -
Cellobiose Glucohydrolase | CELB + H2O ⇌ 2 beta-D-Glucose | cytosol | 3.2.1.21 | now:GBF35_11770 or noa:BKM31_32915 | -
rxn11965 | TRHL + Protein N-pros-phosphohistidine ⇌ Trehalose 6-phosphate + Protein histidine | cytosol | 2.7.1.69 | hia:H733_0770 | -
Protein-N(pai)-phosphohistidine:sugar N(pai)-phosphotransferase | Maltose + Protein N-pros-phosphohistidine ⇌ maltose-6-phosphate + Protein histidine | cytosol | 2.7.1.69 | hia:H733_0770 | -
UDP glucuronic epimerase | UDPglucuronate ⇌ UDPgalacturonate | cytosol | 5.1.3.6 | deo:CAY53_10930 | -
Adenosine Diphosphate Glucose Pyrophosphorylase | ATP + Glucose-1-phosphate → ADPglucose + PPi | cytosol | 2.7.7.27 | hia:H733_1096 | -
Sucrose-Phosphatase | 6-Phosphosucrose + H2O → Sucrose + Phosphate | cytosol | 3.1.3.24 | nhl:Nhal_2558 | -